EMBL GEMs Lactobacillus hilgardii DSM 20176 ATCC 8290: Amino acids and related molecules
Organism: Lactobacillus hilgardii DSM 20176 ATCC 8290
17 reactions and 14 genes.
The model file names no subsystems; reactions are grouped by the subsystem or pathway that their identifiers have in BiGG, VMH, KEGG or MetaCyc, so a group may be only a fragment of its pathway.

1. Acetylornithine deacetylase (ACODA_1), EC 3.5.1.14, 3.5.1.16
   N2-Acetyl-L-ornithine + H2O -> Acetate + L Ornithine  (cytosol)
   Genes: WP_003633593.1

2. N6 acetyl LL 2 6 diaminoheptanedioate amidohydrolase (ADPDA)
   H2O + N6 Acetyl LL 2 6 diaminopimelate <-> LL-2,6-Diaminoheptanedioate + Acetate  (cytosol)
   Genes: GQR93_RS12180

3. Ornithine carbamoyltransferase (OCBT_1), EC 2.1.3.3
   Carbamoyl phosphate + L Ornithine <-> L-Citrulline + H+ + Phosphate  (cytosol)

4. Ornithine transaminase (ORNTA_1), EC 2.6.1.13
   2-Oxoglutarate + L Ornithine -> L-Glutamate + L-Glutamate 5-semialdehyde  (cytosol)

5. Acetyl L L diaminopimelate aminotransferase (APTA1i)
   L-Glutamate + N Acetyl L 2 amino 6 oxopimelate -> 2-Oxoglutarate + N6 Acetyl LL 2 6 diaminopimelate  (cytosol)
   Genes: WP_003635446.1

6. Histidinol phosphate transaminase (HSTPTr), EC 2.6.1.9
   L-Glutamate + 3-(Imidazol-4-yl)-2-oxopropyl phosphate -> 2-Oxoglutarate + H+ + L-Histidinol phosphate  (cytosol)
   Genes: WP_003636640.1 or WP_003636644.1

7. Ornithine transacetylase (ORNTAC_1), EC 2.3.1.35
   N2-Acetyl-L-ornithine + L-Glutamate <-> N-Acetyl-L-glutamate + L Ornithine  (cytosol)
   Genes: WP_003635605.1

8. Tetrahydrodipicolinate acetyltransferase (APATi), EC 2.3.1.-, 2.3.1.89
   Acetyl-CoA + H2O + 2,3,4,5-Tetrahydrodipicolinate -> CoA + N Acetyl L 2 amino 6 oxopimelate  (cytosol)
   Genes: WP_003558992.1

9. Imidazole glycerol 3 phosphate synthase (IG3PS_1), EC 2.4.2.-, 4.1.3.-, 4.3.2.
   L-Glutamine + 5-[(5-phospho-1-deoxyribulos-1-ylamino)methylideneamino]-1-(5-phosphoribosyl)imidazole-4-carboxamide -> 5-Amino-1-(5-Phospho-D-ribosyl)imidazole-4-carboxamide + D-erythro-1-(Imidazol-4-yl)glycerol 3-phosphate + L-Glutamate + 2 H+  (cytosol)
   Genes: hisF

10. Imidazoleglycerol phosphate dehydratase (IGPDH_1), EC 4.2.1.19
   D-erythro-1-(Imidazol-4-yl)glycerol 3-phosphate + H+ -> H2O + 3-(Imidazol-4-yl)-2-oxopropyl phosphate  (cytosol)
   Genes: hisB

11. Phosphoribosyl AMP cyclohydrolase (PRAMPC_1), EC 3.5.4.19
   H+ + H2O + 1-(5-Phosphoribosyl)-AMP -> 1-(5-Phosphoribosyl)-5-[(5-phosphoribosylamino)methylideneamino]imidazole-4-carboxamide  (cytosol)
   Genes: WP_081446434.1

12. O succinylhomoserine lyase  methanethiol (SHSL3), EC 4.2.99.9
   O-Succinyl-L-homoserine + Methanethiol -> H+ + L-Methionine + Succinate  (cytosol)
   Genes: WP_003558404.1

13. L methionine R oxide  H2O2 (METSR_R2)
   Hydrogen peroxide + L-Methionine -> H2O + L methionine R oxide  (cytosol)
   Genes: WP_004561574.1

14. L methionine R oxide reductase  trdrd (METSR_R1)
   Reduced thioredoxin + L methionine R oxide -> H2O + L-Methionine + Oxidized thioredoxin  (cytosol)
   Genes: WP_004561574.1

15. L methionine S oxide reductase  H2O2 (METSR_S2)
   Hydrogen peroxide + L-Methionine -> H2O + L Methionine S oxide  (cytosol)
   Genes: msrA

16. L methionine S oxide reductase  trdrd (METSR_S1), EC 1.8.4.13, 1.8.4.14
   Reduced thioredoxin + L Methionine S oxide -> H2O + L-Methionine + Oxidized thioredoxin  (cytosol)
   Genes: msrA

17. Tryptophanase  L cysteine (TRPAS1), EC 4.4.1.1, 4.4.1.28, 4.4.1.8
   L-Cysteine + H2O -> H+ + Hydrogen sulfide + Ammonium + Pyruvate  (cytosol)
   Genes: WP_003557213.1